Fatty acid oxidation in Blautia gnavus ERR171257
Subsystem of AGORA2 Blautia gnavus ERR171257, a genome-scale metabolic model of Blautia gnavus ERR171257, version 2.01. It holds 3 reactions and 4 genes.

- Acetyl-CoA + ATP + Bicarbonate -> ADP + H+ + Malonyl-CoA + phosphate in the cytosol. Acetyl Coenzyme A Carboxylase (EC 6.4.1.2), encoded by ERR171257.contigs.RAST.CDS.1592. Rhea 11311; KEGG R00742; MetaNetX MNXR95219.
- acyl carrier protein + Malonyl-CoA <-> CoA + Malonyl-[acyl-carrier protein] in the cytosol. Malonyl Coenzyme A-Acp Transacylase (EC 2.3.1.85), encoded by ERR171257.contigs.RAST.CDS.1894. MetaNetX MNXR35619.
- acyl carrier protein + Acetyl-CoA <-> Acetyl-ACP + CoA in the cytosol. Acetyl Coenzyme A Acp Transacylase (EC 2.3.1.38), encoded by ERR171257.contigs.RAST.CDS.1897 and ERR171257.contigs.RAST.CDS.1892. MetaNetX MNXR35617.

Genes: ERR171257.contigs.RAST.CDS.1592, ERR171257.contigs.RAST.CDS.1897, ERR171257.contigs.RAST.CDS.1892, ERR171257.contigs.RAST.CDS.1894